Cardiolipin Biosynthesis CL(12:0/i-12:0/13:0/a-15:0) (SMP0192640)

Organism: Homo sapiens
Category: Metabolite Pathway / Metabolic

Reactions among these elements:
1. Dihydroxyacetone phosphate + NADH => Glycerol 3-phosphate + NAD; enzyme: Glycerol-3-phosphate dehydrogenase [NAD(+)], cytoplasmic (GPD1)
2. Lauroyl-CoA + Glycerol 3-phosphate => Coenzyme A + LysoPA(12:0/0:0); enzyme: Glycerol-3-phosphate acyltransferase (GPAM), glycerol-3-phosphate acyltransferase

Proteins:
Glycerol-3-phosphate dehydrogenase [NAD(+)], cytoplasmic (GPD1, P21695); 1-Acyl-sn-glycerol-3-phosphate acyltransferase epsilon (AGPAT5, Q9NUQ2); Phosphatidate cytidylyltransferase 2 (CDS2, O95674); CDP-diacylglycerol--glycerol-3-phosphate 3-phosphatidyltransferase, mitochondrial (PGS1, Q32NB8); Phosphatidylglycerophosphatase and protein-tyrosine phosphatase 1 (PTPMT1, Q8WUK0); Cardiolipin synthase (CRLS1, Q9UJA2); Glycerol-3-phosphate acyltransferase

Genes in the diagram:
GPAM

Metabolites:
Coenzyme A; Cytidine monophosphate; Cytidine triphosphate; Dihydroxyacetone phosphate; Glycerol 3-phosphate; Hydrogen Ion; Isododecanoyl-CoA; Lauroyl-CoA; LysoPA(12:0/0:0); NAD; NADH; PG(16:0/16:0); Phosphate; Pyrophosphate; Water

Summary:
Cardiolipin (CL) is an important component of the inner mitochondrial membrane where it constitutes about 20% of the total lipid composition. It is essential for the optimal function of numerous enzymes that are involved in mitochondrial energy metabolism (Wikipedia). Cardiolipin biosynthesis occurs mainly in the mitochondria, but there also exists an alternative synthesis route for CDP-diacylglycerol that takes place in the endoplasmic reticulum. This second route may supplement this pathway. All membrane-localized enzymes are coloured dark green in the image. First, dihydroxyacetone phosphate (or glycerone phosphate) from glycolysis is used by the cytosolic enzyme glycerol-3-phosphate dehydrogenase [NAD(+)] to synthesize sn-glycerol 3-phosphate. Second, the mitochondrial outer membrane enzyme glycerol-3-phosphate acyltransferase esterifies an acyl-group to the sn-1 position of sn-glycerol 3-phosphate to form 1-acyl-sn-glycerol 3-phosphate (lysophosphatidic acid or LPA). Third, the enzyme 1-acyl-sn-glycerol-3-phosphate acyltransferase converts LPA into phosphatidic acid (PA or 1,2-diacyl-sn-glycerol 3-phosphate) by esterifying an acyl-group to the sn-2 position of the glycerol backbone. PA is then transferred to the inner mitochondrial membrane to continue cardiolipin synthesis. Fourth, magnesium-dependent phosphatidate cytidylyltransferase catalyzes the conversion of PA into CDP-diacylglycerol. Fifth, CDP-diacylglycerol--glycerol-3-phosphate 3-phosphatidyltransferase synthesizes phosphatidylglycerophosphate (PGP). Sixth, phosphatidylglycerophosphatase and protein-tyrosine phosphatase dephosphorylates PGP to form phosphatidylglycerol (PG). Last, cardiolipin synthase catalyzes the synthesis of cardiolipin by transferring a phosphatidyl group from a second CDP-diacylglycerol to PG. It requires a divalent metal cation cofactor.

References:
PMID 16678169, PMID 21173190, PMID 22409430, PMID 18238778, PMID 16460752, PMID 24549054, PMID 7772607, PMID 14702039, PMID 17974005